One subsystem of Model Exported from COBRA Toolbox (emilpaulitz/PCM), a genome-scale metabolic model of an organism or community that the file does not name: 1506 reactions and 120 genes (part 26 of 44).

reaction | equation | compartment | EC | gene rule | PMID
photosystem II | 2 H2O, water [chloroplast] + 4 H+, proton [chloroplast] + 4 Photon [chloroplast] + 2 Plastoquinone-9 [chloroplast] + 0.00586738 prot_G00210 [chloroplast] + 0.00847227 prot_G00221 [chloroplast] + 0.0043989 prot_G00256 [chloroplast] + 0.00851752 prot_G00338 [chloroplast] + 0.00354605 prot_G00504 [chloroplast] + 0.00411388 prot_G00621 [chloroplast] + 0.00334461 prot_G00713 [chloroplast] + 0.0106049 prot_G00799 [chloroplast] + 0.00721216 prot_G01132 [chloroplast] + 0.0033811 prot_G01571 [chloroplast] + 0.00330264 prot_G01630 [chloroplast] + 0.0112498 prot_G01666 [chloroplast] + 0.0170967 prot_G01700 [chloroplast] + 0.0118793 prot_G01703 [chloroplast] + 0.0254697 prot_G01707 [chloroplast] + 0.00150243 prot_P56781 [chloroplast] + 0.0025454 prot_P56782 [chloroplast] + 0.00239724 prot_P56790 [chloroplast] + 0.00163125 prot_P60129 [chloroplast] + 0.00139477 prot_P61839 [chloroplast] + 0.00161446 prot_P62095 [chloroplast] + 0.00152104 prot_P62100 [chloroplast] + 0.00138054 prot_P62109 [chloroplast] + 0.00172321 prot_P62113 [chloroplast] => O2, oxygen [chloroplast] + 4 H+, proton [thylakoidLumen] + 2 Plastoquinol-9 [chloroplast] | several | 1.10.3.9 | ATIshikawa_CG10140 and ATIshikawa_CG10200 and ATIshikawa_CG10510 and ATIshikawa_CG11170 and ATIshikawa_CG11180 and ATIshikawa_CG11470 and ATIshikawa_1G15610 and ATIshikawa_1G42930 and ATIshikawa_1G60460 and ATIshikawa_1G71010 and ATIshikawa_2G14360 and ATIshikawa_2G29790 and ATIshikawa_3G30240 and ATIshikawa_3G46160 and ATIshikawa_4G28850 and AtCg00070 and AtCg00080 and AtCg00220 and AtCg00300 and AtCg00550 and AtCg00560 and AtCg00570 and AtCg00690 and AtCg00700 | -
photosystem II | 2 H2O, water [chloroplast] + 4 H+, proton [chloroplast] + 4 Photon [chloroplast] + 2 Plastoquinone-9 [chloroplast] + 0.00586738 prot_G00210 [chloroplast] + 0.00847227 prot_G00221 [chloroplast] + 0.0043989 prot_G00256 [chloroplast] + 0.00851752 prot_G00338 [chloroplast] + 0.00354605 prot_G00504 [chloroplast] + 0.00411388 prot_G00621 [chloroplast] + 0.00334461 prot_G00713 [chloroplast] + 0.00721216 prot_G01132 [chloroplast] + 0.0106338 prot_G01526 [chloroplast] + 0.0170967 prot_G01548 [chloroplast] + 0.0033811 prot_G01571 [chloroplast] + 0.0118793 prot_G01573 [chloroplast] + 0.00330264 prot_G01630 [chloroplast] + 0.0254697 prot_G01643 [chloroplast] + 0.0112498 prot_G01666 [chloroplast] + 0.00150243 prot_P56781 [chloroplast] + 0.0025454 prot_P56782 [chloroplast] + 0.00239724 prot_P56790 [chloroplast] + 0.00163125 prot_P60129 [chloroplast] + 0.00139477 prot_P61839 [chloroplast] + 0.00161446 prot_P62095 [chloroplast] + 0.00152104 prot_P62100 [chloroplast] + 0.00138054 prot_P62109 [chloroplast] + 0.00172321 prot_P62113 [chloroplast] => O2, oxygen [chloroplast] + 4 H+, proton [thylakoidLumen] + 2 Plastoquinol-9 [chloroplast] | several | 1.10.3.9 | ATIshikawa_CG10200 and ATIshikawa_CG10250 and ATIshikawa_CG10640 and ATIshikawa_CG11170 and ATIshikawa_CG11460 and ATIshikawa_CG11470 and ATIshikawa_1G15610 and ATIshikawa_1G42930 and ATIshikawa_1G60460 and ATIshikawa_1G71010 and ATIshikawa_2G14360 and ATIshikawa_2G29790 and ATIshikawa_3G30240 and ATIshikawa_4G28850 and ATIshikawa_5G64990 and AtCg00070 and AtCg00080 and AtCg00220 and AtCg00300 and AtCg00550 and AtCg00560 and AtCg00570 and AtCg00690 and AtCg00700 | -
photosystem II | 2 H2O, water [chloroplast] + 4 H+, proton [chloroplast] + 4 Photon [chloroplast] + 2 Plastoquinone-9 [chloroplast] + 0.00586738 prot_G00210 [chloroplast] + 0.00847227 prot_G00221 [chloroplast] + 0.0043989 prot_G00256 [chloroplast] + 0.00851752 prot_G00338 [chloroplast] + 0.00354605 prot_G00504 [chloroplast] + 0.00411388 prot_G00621 [chloroplast] + 0.00334461 prot_G00713 [chloroplast] + 0.00721216 prot_G01132 [chloroplast] + 0.0106338 prot_G01526 [chloroplast] + 0.0170967 prot_G01548 [chloroplast] + 0.00330264 prot_G01630 [chloroplast] + 0.0112498 prot_G01666 [chloroplast] + 0.0118793 prot_G01703 [chloroplast] + 0.0033811 prot_G01706 [chloroplast] + 0.0254697 prot_G01707 [chloroplast] + 0.00150243 prot_P56781 [chloroplast] + 0.0025454 prot_P56782 [chloroplast] + 0.00239724 prot_P56790 [chloroplast] + 0.00163125 prot_P60129 [chloroplast] + 0.00139477 prot_P61839 [chloroplast] + 0.00161446 prot_P62095 [chloroplast] + 0.00152104 prot_P62100 [chloroplast] + 0.00138054 prot_P62109 [chloroplast] + 0.00172321 prot_P62113 [chloroplast] => O2, oxygen [chloroplast] + 4 H+, proton [thylakoidLumen] + 2 Plastoquinol-9 [chloroplast] | several | 1.10.3.9 | ATIshikawa_CG10140 and ATIshikawa_CG10200 and ATIshikawa_CG10510 and ATIshikawa_CG11170 and ATIshikawa_CG11350 and ATIshikawa_CG11460 and ATIshikawa_1G15610 and ATIshikawa_1G42930 and ATIshikawa_1G60460 and ATIshikawa_1G71010 and ATIshikawa_2G14360 and ATIshikawa_2G29790 and ATIshikawa_3G30240 and ATIshikawa_4G28850 and ATIshikawa_5G64990 and AtCg00070 and AtCg00080 and AtCg00220 and AtCg00300 and AtCg00550 and AtCg00560 and AtCg00570 and AtCg00690 and AtCg00700 | -
photosystem II | 2 H2O, water [chloroplast] + 4 H+, proton [chloroplast] + 4 Photon [chloroplast] + 2 Plastoquinone-9 [chloroplast] + 0.00586738 prot_G00210 [chloroplast] + 0.00847227 prot_G00221 [chloroplast] + 0.0043989 prot_G00256 [chloroplast] + 0.00851752 prot_G00338 [chloroplast] + 0.00354605 prot_G00504 [chloroplast] + 0.00411388 prot_G00621 [chloroplast] + 0.00334461 prot_G00713 [chloroplast] + 0.0106049 prot_G00799 [chloroplast] + 0.00721216 prot_G01132 [chloroplast] + 0.0170967 prot_G01548 [chloroplast] + 0.0118793 prot_G01577 [chloroplast] + 0.0033811 prot_G01624 [chloroplast] + 0.00330264 prot_G01630 [chloroplast] + 0.0254697 prot_G01643 [chloroplast] + 0.0112498 prot_G01666 [chloroplast] + 0.00150243 prot_P56781 [chloroplast] + 0.0025454 prot_P56782 [chloroplast] + 0.00239724 prot_P56790 [chloroplast] + 0.00163125 prot_P60129 [chloroplast] + 0.00139477 prot_P61839 [chloroplast] + 0.00161446 prot_P62095 [chloroplast] + 0.00152104 prot_P62100 [chloroplast] + 0.00138054 prot_P62109 [chloroplast] + 0.00172321 prot_P62113 [chloroplast] => O2, oxygen [chloroplast] + 4 H+, proton [thylakoidLumen] + 2 Plastoquinol-9 [chloroplast] | several | 1.10.3.9 | ATIshikawa_CG10010 and ATIshikawa_CG10200 and ATIshikawa_CG10640 and ATIshikawa_CG11170 and ATIshikawa_CG11190 and ATIshikawa_CG11460 and ATIshikawa_1G15610 and ATIshikawa_1G42930 and ATIshikawa_1G60460 and ATIshikawa_1G71010 and ATIshikawa_2G14360 and ATIshikawa_2G29790 and ATIshikawa_3G30240 and ATIshikawa_3G46160 and ATIshikawa_4G28850 and AtCg00070 and AtCg00080 and AtCg00220 and AtCg00300 and AtCg00550 and AtCg00560 and AtCg00570 and AtCg00690 and AtCg00700 | -
photosystem II | 2 H2O, water [chloroplast] + 4 H+, proton [chloroplast] + 4 Photon [chloroplast] + 2 Plastoquinone-9 [chloroplast] + 0.00586738 prot_G00210 [chloroplast] + 0.00847227 prot_G00221 [chloroplast] + 0.0043989 prot_G00256 [chloroplast] + 0.00851752 prot_G00338 [chloroplast] + 0.00354605 prot_G00504 [chloroplast] + 0.00411388 prot_G00621 [chloroplast] + 0.00334461 prot_G00713 [chloroplast] + 0.0106049 prot_G00799 [chloroplast] + 0.00721216 prot_G01132 [chloroplast] + 0.0033811 prot_G01571 [chloroplast] + 0.0118793 prot_G01577 [chloroplast] + 0.00330264 prot_G01630 [chloroplast] + 0.0254697 prot_G01643 [chloroplast] + 0.0112498 prot_G01666 [chloroplast] + 0.0170967 prot_G01700 [chloroplast] + 0.00150243 prot_P56781 [chloroplast] + 0.0025454 prot_P56782 [chloroplast] + 0.00239724 prot_P56790 [chloroplast] + 0.00163125 prot_P60129 [chloroplast] + 0.00139477 prot_P61839 [chloroplast] + 0.00161446 prot_P62095 [chloroplast] + 0.00152104 prot_P62100 [chloroplast] + 0.00138054 prot_P62109 [chloroplast] + 0.00172321 prot_P62113 [chloroplast] => O2, oxygen [chloroplast] + 4 H+, proton [thylakoidLumen] + 2 Plastoquinol-9 [chloroplast] | several | 1.10.3.9 | ATIshikawa_CG10010 and ATIshikawa_CG10200 and ATIshikawa_CG10640 and ATIshikawa_CG11170 and ATIshikawa_CG11180 and ATIshikawa_CG11470 and ATIshikawa_1G15610 and ATIshikawa_1G42930 and ATIshikawa_1G60460 and ATIshikawa_1G71010 and ATIshikawa_2G14360 and ATIshikawa_2G29790 and ATIshikawa_3G30240 and ATIshikawa_3G46160 and ATIshikawa_4G28850 and AtCg00070 and AtCg00080 and AtCg00220 and AtCg00300 and AtCg00550 and AtCg00560 and AtCg00570 and AtCg00690 and AtCg00700 | -
photosystem II | 2 H2O, water [chloroplast] + 4 H+, proton [chloroplast] + 4 Photon [chloroplast] + 2 Plastoquinone-9 [chloroplast] + 0.00586738 prot_G00210 [chloroplast] + 0.00847227 prot_G00221 [chloroplast] + 0.0043989 prot_G00256 [chloroplast] + 0.00851752 prot_G00338 [chloroplast] + 0.00354605 prot_G00504 [chloroplast] + 0.00411388 prot_G00621 [chloroplast] + 0.00334461 prot_G00713 [chloroplast] + 0.0106049 prot_G00799 [chloroplast] + 0.00721216 prot_G01132 [chloroplast] + 0.0118793 prot_G01573 [chloroplast] + 0.0033811 prot_G01624 [chloroplast] + 0.00330264 prot_G01630 [chloroplast] + 0.0170967 prot_G01661 [chloroplast] + 0.0112498 prot_G01666 [chloroplast] + 0.0254697 prot_G01707 [chloroplast] + 0.00150243 prot_P56781 [chloroplast] + 0.0025454 prot_P56782 [chloroplast] + 0.00239724 prot_P56790 [chloroplast] + 0.00163125 prot_P60129 [chloroplast] + 0.00139477 prot_P61839 [chloroplast] + 0.00161446 prot_P62095 [chloroplast] + 0.00152104 prot_P62100 [chloroplast] + 0.00138054 prot_P62109 [chloroplast] + 0.00172321 prot_P62113 [chloroplast] => O2, oxygen [chloroplast] + 4 H+, proton [thylakoidLumen] + 2 Plastoquinol-9 [chloroplast] | several | 1.10.3.9 | ATIshikawa_CG10200 and ATIshikawa_CG10250 and ATIshikawa_CG10510 and ATIshikawa_CG11170 and ATIshikawa_CG11190 and ATIshikawa_CG11340 and ATIshikawa_1G15610 and ATIshikawa_1G42930 and ATIshikawa_1G60460 and ATIshikawa_1G71010 and ATIshikawa_2G14360 and ATIshikawa_2G29790 and ATIshikawa_3G30240 and ATIshikawa_3G46160 and ATIshikawa_4G28850 and AtCg00070 and AtCg00080 and AtCg00220 and AtCg00300 and AtCg00550 and AtCg00560 and AtCg00570 and AtCg00690 and AtCg00700 | -
photosystem II | 2 H2O, water [chloroplast] + 4 H+, proton [chloroplast] + 4 Photon [chloroplast] + 2 Plastoquinone-9 [chloroplast] + 0.00586738 prot_G00210 [chloroplast] + 0.00847227 prot_G00221 [chloroplast] + 0.0043989 prot_G00256 [chloroplast] + 0.00851752 prot_G00338 [chloroplast] + 0.00354605 prot_G00504 [chloroplast] + 0.00411388 prot_G00621 [chloroplast] + 0.00334461 prot_G00713 [chloroplast] + 0.0106049 prot_G00799 [chloroplast] + 0.00721216 prot_G01132 [chloroplast] + 0.0118793 prot_G01573 [chloroplast] + 0.00330264 prot_G01630 [chloroplast] + 0.0112498 prot_G01666 [chloroplast] + 0.0170967 prot_G01700 [chloroplast] + 0.0033811 prot_G01706 [chloroplast] + 0.0254697 prot_G01707 [chloroplast] + 0.00150243 prot_P56781 [chloroplast] + 0.0025454 prot_P56782 [chloroplast] + 0.00239724 prot_P56790 [chloroplast] + 0.00163125 prot_P60129 [chloroplast] + 0.00139477 prot_P61839 [chloroplast] + 0.00161446 prot_P62095 [chloroplast] + 0.00152104 prot_P62100 [chloroplast] + 0.00138054 prot_P62109 [chloroplast] + 0.00172321 prot_P62113 [chloroplast] => O2, oxygen [chloroplast] + 4 H+, proton [thylakoidLumen] + 2 Plastoquinol-9 [chloroplast] | several | 1.10.3.9 | ATIshikawa_CG10200 and ATIshikawa_CG10250 and ATIshikawa_CG10510 and ATIshikawa_CG11170 and ATIshikawa_CG11180 and ATIshikawa_CG11350 and ATIshikawa_1G15610 and ATIshikawa_1G42930 and ATIshikawa_1G60460 and ATIshikawa_1G71010 and ATIshikawa_2G14360 and ATIshikawa_2G29790 and ATIshikawa_3G30240 and ATIshikawa_3G46160 and ATIshikawa_4G28850 and AtCg00070 and AtCg00080 and AtCg00220 and AtCg00300 and AtCg00550 and AtCg00560 and AtCg00570 and AtCg00690 and AtCg00700 | -
photosystem II | 2 H2O, water [chloroplast] + 4 H+, proton [chloroplast] + 4 Photon [chloroplast] + 2 Plastoquinone-9 [chloroplast] + 0.00586738 prot_G00210 [chloroplast] + 0.00847227 prot_G00221 [chloroplast] + 0.0043989 prot_G00256 [chloroplast] + 0.00851752 prot_G00338 [chloroplast] + 0.00354605 prot_G00504 [chloroplast] + 0.00411388 prot_G00621 [chloroplast] + 0.00334461 prot_G00713 [chloroplast] + 0.0106049 prot_G00799 [chloroplast] + 0.00721216 prot_G01132 [chloroplast] + 0.0170967 prot_G01548 [chloroplast] + 0.0033811 prot_G01571 [chloroplast] + 0.0109669 prot_G01615 [chloroplast] + 0.00330264 prot_G01630 [chloroplast] + 0.0112498 prot_G01666 [chloroplast] + 0.0118793 prot_G01703 [chloroplast] + 0.00150243 prot_P56781 [chloroplast] + 0.0025454 prot_P56782 [chloroplast] + 0.00239724 prot_P56790 [chloroplast] + 0.00163125 prot_P60129 [chloroplast] + 0.00139477 prot_P61839 [chloroplast] + 0.00161446 prot_P62095 [chloroplast] + 0.00152104 prot_P62100 [chloroplast] + 0.00138054 prot_P62109 [chloroplast] + 0.00172321 prot_P62113 [chloroplast] => O2, oxygen [chloroplast] + 4 H+, proton [thylakoidLumen] + 2 Plastoquinol-9 [chloroplast] | several | 1.10.3.9 | ATIshikawa_CG10140 and ATIshikawa_CG10200 and ATIshikawa_CG10210 and ATIshikawa_CG11170 and ATIshikawa_CG11460 and ATIshikawa_CG11470 and ATIshikawa_1G15610 and ATIshikawa_1G42930 and ATIshikawa_1G60460 and ATIshikawa_1G71010 and ATIshikawa_2G14360 and ATIshikawa_2G29790 and ATIshikawa_3G30240 and ATIshikawa_3G46160 and ATIshikawa_4G28850 and AtCg00070 and AtCg00080 and AtCg00220 and AtCg00300 and AtCg00550 and AtCg00560 and AtCg00570 and AtCg00690 and AtCg00700 | -
photosystem II | 2 H2O, water [chloroplast] + 4 H+, proton [chloroplast] + 4 Photon [chloroplast] + 2 Plastoquinone-9 [chloroplast] + 0.00586738 prot_G00210 [chloroplast] + 0.00847227 prot_G00221 [chloroplast] + 0.0043989 prot_G00256 [chloroplast] + 0.00851752 prot_G00338 [chloroplast] + 0.00354605 prot_G00504 [chloroplast] + 0.00411388 prot_G00621 [chloroplast] + 0.00334461 prot_G00713 [chloroplast] + 0.0106049 prot_G00799 [chloroplast] + 0.00721216 prot_G01132 [chloroplast] + 0.0170967 prot_G01548 [chloroplast] + 0.0118793 prot_G01573 [chloroplast] + 0.0109669 prot_G01615 [chloroplast] + 0.00330264 prot_G01630 [chloroplast] + 0.0112498 prot_G01666 [chloroplast] + 0.0033811 prot_G01706 [chloroplast] + 0.00150243 prot_P56781 [chloroplast] + 0.0025454 prot_P56782 [chloroplast] + 0.00239724 prot_P56790 [chloroplast] + 0.00163125 prot_P60129 [chloroplast] + 0.00139477 prot_P61839 [chloroplast] + 0.00161446 prot_P62095 [chloroplast] + 0.00152104 prot_P62100 [chloroplast] + 0.00138054 prot_P62109 [chloroplast] + 0.00172321 prot_P62113 [chloroplast] => O2, oxygen [chloroplast] + 4 H+, proton [thylakoidLumen] + 2 Plastoquinol-9 [chloroplast] | several | 1.10.3.9 | ATIshikawa_CG10200 and ATIshikawa_CG10210 and ATIshikawa_CG10250 and ATIshikawa_CG11170 and ATIshikawa_CG11350 and ATIshikawa_CG11460 and ATIshikawa_1G15610 and ATIshikawa_1G42930 and ATIshikawa_1G60460 and ATIshikawa_1G71010 and ATIshikawa_2G14360 and ATIshikawa_2G29790 and ATIshikawa_3G30240 and ATIshikawa_3G46160 and ATIshikawa_4G28850 and AtCg00070 and AtCg00080 and AtCg00220 and AtCg00300 and AtCg00550 and AtCg00560 and AtCg00570 and AtCg00690 and AtCg00700 | -
photosystem II | 2 H2O, water [chloroplast] + 4 H+, proton [chloroplast] + 4 Photon [chloroplast] + 2 Plastoquinone-9 [chloroplast] + 0.00586738 prot_G00210 [chloroplast] + 0.00847227 prot_G00221 [chloroplast] + 0.0043989 prot_G00256 [chloroplast] + 0.00851752 prot_G00338 [chloroplast] + 0.00354605 prot_G00504 [chloroplast] + 0.00411388 prot_G00621 [chloroplast] + 0.00334461 prot_G00713 [chloroplast] + 0.0106049 prot_G00799 [chloroplast] + 0.00721216 prot_G01132 [chloroplast] + 0.0033811 prot_G01571 [chloroplast] + 0.0118793 prot_G01573 [chloroplast] + 0.0109669 prot_G01615 [chloroplast] + 0.00330264 prot_G01630 [chloroplast] + 0.0170967 prot_G01661 [chloroplast] + 0.0112498 prot_G01666 [chloroplast] + 0.00150243 prot_P56781 [chloroplast] + 0.0025454 prot_P56782 [chloroplast] + 0.00239724 prot_P56790 [chloroplast] + 0.00163125 prot_P60129 [chloroplast] + 0.00139477 prot_P61839 [chloroplast] + 0.00161446 prot_P62095 [chloroplast] + 0.00152104 prot_P62100 [chloroplast] + 0.00138054 prot_P62109 [chloroplast] + 0.00172321 prot_P62113 [chloroplast] => O2, oxygen [chloroplast] + 4 H+, proton [thylakoidLumen] + 2 Plastoquinol-9 [chloroplast] | several | 1.10.3.9 | ATIshikawa_CG10200 and ATIshikawa_CG10210 and ATIshikawa_CG10250 and ATIshikawa_CG11170 and ATIshikawa_CG11340 and ATIshikawa_CG11470 and ATIshikawa_1G15610 and ATIshikawa_1G42930 and ATIshikawa_1G60460 and ATIshikawa_1G71010 and ATIshikawa_2G14360 and ATIshikawa_2G29790 and ATIshikawa_3G30240 and ATIshikawa_3G46160 and ATIshikawa_4G28850 and AtCg00070 and AtCg00080 and AtCg00220 and AtCg00300 and AtCg00550 and AtCg00560 and AtCg00570 and AtCg00690 and AtCg00700 | -
photosystem II | 2 H2O, water [chloroplast] + 4 H+, proton [chloroplast] + 4 Photon [chloroplast] + 2 Plastoquinone-9 [chloroplast] + 0.00586738 prot_G00210 [chloroplast] + 0.00847227 prot_G00221 [chloroplast] + 0.0043989 prot_G00256 [chloroplast] + 0.00851752 prot_G00338 [chloroplast] + 0.00354605 prot_G00504 [chloroplast] + 0.00411388 prot_G00621 [chloroplast] + 0.00334461 prot_G00713 [chloroplast] + 0.0106049 prot_G00799 [chloroplast] + 0.00721216 prot_G01132 [chloroplast] + 0.00330264 prot_G01630 [chloroplast] + 0.0254391 prot_G01638 [chloroplast] + 0.0170967 prot_G01661 [chloroplast] + 0.0112498 prot_G01666 [chloroplast] + 0.0118793 prot_G01703 [chloroplast] + 0.0033811 prot_G01706 [chloroplast] + 0.00150243 prot_P56781 [chloroplast] + 0.0025454 prot_P56782 [chloroplast] + 0.00239724 prot_P56790 [chloroplast] + 0.00163125 prot_P60129 [chloroplast] + 0.00139477 prot_P61839 [chloroplast] + 0.00161446 prot_P62095 [chloroplast] + 0.00152104 prot_P62100 [chloroplast] + 0.00138054 prot_P62109 [chloroplast] + 0.00172321 prot_P62113 [chloroplast] => O2, oxygen [chloroplast] + 4 H+, proton [thylakoidLumen] + 2 Plastoquinol-9 [chloroplast] | several | 1.10.3.9 | ATIshikawa_CG10140 and ATIshikawa_CG10200 and ATIshikawa_CG10440 and ATIshikawa_CG11170 and ATIshikawa_CG11340 and ATIshikawa_CG11350 and ATIshikawa_1G15610 and ATIshikawa_1G42930 and ATIshikawa_1G60460 and ATIshikawa_1G71010 and ATIshikawa_2G14360 and ATIshikawa_2G29790 and ATIshikawa_3G30240 and ATIshikawa_3G46160 and ATIshikawa_4G28850 and AtCg00070 and AtCg00080 and AtCg00220 and AtCg00300 and AtCg00550 and AtCg00560 and AtCg00570 and AtCg00690 and AtCg00700 | -
photosystem II | 2 H2O, water [chloroplast] + 4 H+, proton [chloroplast] + 4 Photon [chloroplast] + 2 Plastoquinone-9 [chloroplast] + 0.00586738 prot_G00210 [chloroplast] + 0.00847227 prot_G00221 [chloroplast] + 0.0043989 prot_G00256 [chloroplast] + 0.00851752 prot_G00338 [chloroplast] + 0.00354605 prot_G00504 [chloroplast] + 0.00411388 prot_G00621 [chloroplast] + 0.00334461 prot_G00713 [chloroplast] + 0.0106049 prot_G00799 [chloroplast] + 0.00721216 prot_G01132 [chloroplast] + 0.0118793 prot_G01573 [chloroplast] + 0.0033811 prot_G01624 [chloroplast] + 0.00330264 prot_G01630 [chloroplast] + 0.0254697 prot_G01643 [chloroplast] + 0.0112498 prot_G01666 [chloroplast] + 0.0170967 prot_G01700 [chloroplast] + 0.00150243 prot_P56781 [chloroplast] + 0.0025454 prot_P56782 [chloroplast] + 0.00239724 prot_P56790 [chloroplast] + 0.00163125 prot_P60129 [chloroplast] + 0.00139477 prot_P61839 [chloroplast] + 0.00161446 prot_P62095 [chloroplast] + 0.00152104 prot_P62100 [chloroplast] + 0.00138054 prot_P62109 [chloroplast] + 0.00172321 prot_P62113 [chloroplast] => O2, oxygen [chloroplast] + 4 H+, proton [thylakoidLumen] + 2 Plastoquinol-9 [chloroplast] | several | 1.10.3.9 | ATIshikawa_CG10200 and ATIshikawa_CG10250 and ATIshikawa_CG10640 and ATIshikawa_CG11170 and ATIshikawa_CG11180 and ATIshikawa_CG11190 and ATIshikawa_1G15610 and ATIshikawa_1G42930 and ATIshikawa_1G60460 and ATIshikawa_1G71010 and ATIshikawa_2G14360 and ATIshikawa_2G29790 and ATIshikawa_3G30240 and ATIshikawa_3G46160 and ATIshikawa_4G28850 and AtCg00070 and AtCg00080 and AtCg00220 and AtCg00300 and AtCg00550 and AtCg00560 and AtCg00570 and AtCg00690 and AtCg00700 | -
photosystem II | 2 H2O, water [chloroplast] + 4 H+, proton [chloroplast] + 4 Photon [chloroplast] + 2 Plastoquinone-9 [chloroplast] + 0.00586738 prot_G00210 [chloroplast] + 0.00847227 prot_G00221 [chloroplast] + 0.0043989 prot_G00256 [chloroplast] + 0.00851752 prot_G00338 [chloroplast] + 0.00354605 prot_G00504 [chloroplast] + 0.00411388 prot_G00621 [chloroplast] + 0.00334461 prot_G00713 [chloroplast] + 0.0106049 prot_G00799 [chloroplast] + 0.00721216 prot_G01132 [chloroplast] + 0.0170967 prot_G01548 [chloroplast] + 0.0118793 prot_G01577 [chloroplast] + 0.00330264 prot_G01630 [chloroplast] + 0.0254391 prot_G01638 [chloroplast] + 0.0112498 prot_G01666 [chloroplast] + 0.0033811 prot_G01706 [chloroplast] + 0.00150243 prot_P56781 [chloroplast] + 0.0025454 prot_P56782 [chloroplast] + 0.00239724 prot_P56790 [chloroplast] + 0.00163125 prot_P60129 [chloroplast] + 0.00139477 prot_P61839 [chloroplast] + 0.00161446 prot_P62095 [chloroplast] + 0.00152104 prot_P62100 [chloroplast] + 0.00138054 prot_P62109 [chloroplast] + 0.00172321 prot_P62113 [chloroplast] => O2, oxygen [chloroplast] + 4 H+, proton [thylakoidLumen] + 2 Plastoquinol-9 [chloroplast] | several | 1.10.3.9 | ATIshikawa_CG10010 and ATIshikawa_CG10200 and ATIshikawa_CG10440 and ATIshikawa_CG11170 and ATIshikawa_CG11350 and ATIshikawa_CG11460 and ATIshikawa_1G15610 and ATIshikawa_1G42930 and ATIshikawa_1G60460 and ATIshikawa_1G71010 and ATIshikawa_2G14360 and ATIshikawa_2G29790 and ATIshikawa_3G30240 and ATIshikawa_3G46160 and ATIshikawa_4G28850 and AtCg00070 and AtCg00080 and AtCg00220 and AtCg00300 and AtCg00550 and AtCg00560 and AtCg00570 and AtCg00690 and AtCg00700 | -
photosystem II | 2 H2O, water [chloroplast] + 4 H+, proton [chloroplast] + 4 Photon [chloroplast] + 2 Plastoquinone-9 [chloroplast] + 0.00586738 prot_G00210 [chloroplast] + 0.00847227 prot_G00221 [chloroplast] + 0.0043989 prot_G00256 [chloroplast] + 0.00851752 prot_G00338 [chloroplast] + 0.00354605 prot_G00504 [chloroplast] + 0.00411388 prot_G00621 [chloroplast] + 0.00334461 prot_G00713 [chloroplast] + 0.00721216 prot_G01132 [chloroplast] + 0.0106338 prot_G01526 [chloroplast] + 0.0033811 prot_G01571 [chloroplast] + 0.00330264 prot_G01630 [chloroplast] + 0.0170967 prot_G01661 [chloroplast] + 0.0112498 prot_G01666 [chloroplast] + 0.0118793 prot_G01703 [chloroplast] + 0.0254697 prot_G01707 [chloroplast] + 0.00150243 prot_P56781 [chloroplast] + 0.0025454 prot_P56782 [chloroplast] + 0.00239724 prot_P56790 [chloroplast] + 0.00163125 prot_P60129 [chloroplast] + 0.00139477 prot_P61839 [chloroplast] + 0.00161446 prot_P62095 [chloroplast] + 0.00152104 prot_P62100 [chloroplast] + 0.00138054 prot_P62109 [chloroplast] + 0.00172321 prot_P62113 [chloroplast] => O2, oxygen [chloroplast] + 4 H+, proton [thylakoidLumen] + 2 Plastoquinol-9 [chloroplast] | several | 1.10.3.9 | ATIshikawa_CG10140 and ATIshikawa_CG10200 and ATIshikawa_CG10510 and ATIshikawa_CG11170 and ATIshikawa_CG11340 and ATIshikawa_CG11470 and ATIshikawa_1G15610 and ATIshikawa_1G42930 and ATIshikawa_1G60460 and ATIshikawa_1G71010 and ATIshikawa_2G14360 and ATIshikawa_2G29790 and ATIshikawa_3G30240 and ATIshikawa_4G28850 and ATIshikawa_5G64990 and AtCg00070 and AtCg00080 and AtCg00220 and AtCg00300 and AtCg00550 and AtCg00560 and AtCg00570 and AtCg00690 and AtCg00700 | -
photosystem II | 2 H2O, water [chloroplast] + 4 H+, proton [chloroplast] + 4 Photon [chloroplast] + 2 Plastoquinone-9 [chloroplast] + 0.00586738 prot_G00210 [chloroplast] + 0.00847227 prot_G00221 [chloroplast] + 0.0043989 prot_G00256 [chloroplast] + 0.00851752 prot_G00338 [chloroplast] + 0.00354605 prot_G00504 [chloroplast] + 0.00411388 prot_G00621 [chloroplast] + 0.00334461 prot_G00713 [chloroplast] + 0.0106049 prot_G00799 [chloroplast] + 0.00721216 prot_G01132 [chloroplast] + 0.0033811 prot_G01571 [chloroplast] + 0.0118793 prot_G01577 [chloroplast] + 0.00330264 prot_G01630 [chloroplast] + 0.0254391 prot_G01638 [chloroplast] + 0.0170967 prot_G01661 [chloroplast] + 0.0112498 prot_G01666 [chloroplast] + 0.00150243 prot_P56781 [chloroplast] + 0.0025454 prot_P56782 [chloroplast] + 0.00239724 prot_P56790 [chloroplast] + 0.00163125 prot_P60129 [chloroplast] + 0.00139477 prot_P61839 [chloroplast] + 0.00161446 prot_P62095 [chloroplast] + 0.00152104 prot_P62100 [chloroplast] + 0.00138054 prot_P62109 [chloroplast] + 0.00172321 prot_P62113 [chloroplast] => O2, oxygen [chloroplast] + 4 H+, proton [thylakoidLumen] + 2 Plastoquinol-9 [chloroplast] | several | 1.10.3.9 | ATIshikawa_CG10010 and ATIshikawa_CG10200 and ATIshikawa_CG10440 and ATIshikawa_CG11170 and ATIshikawa_CG11340 and ATIshikawa_CG11470 and ATIshikawa_1G15610 and ATIshikawa_1G42930 and ATIshikawa_1G60460 and ATIshikawa_1G71010 and ATIshikawa_2G14360 and ATIshikawa_2G29790 and ATIshikawa_3G30240 and ATIshikawa_3G46160 and ATIshikawa_4G28850 and AtCg00070 and AtCg00080 and AtCg00220 and AtCg00300 and AtCg00550 and AtCg00560 and AtCg00570 and AtCg00690 and AtCg00700 | -
photosystem II | 2 H2O, water [chloroplast] + 4 H+, proton [chloroplast] + 4 Photon [chloroplast] + 2 Plastoquinone-9 [chloroplast] + 0.00586738 prot_G00210 [chloroplast] + 0.00847227 prot_G00221 [chloroplast] + 0.0043989 prot_G00256 [chloroplast] + 0.00851752 prot_G00338 [chloroplast] + 0.00354605 prot_G00504 [chloroplast] + 0.00411388 prot_G00621 [chloroplast] + 0.00334461 prot_G00713 [chloroplast] + 0.0106049 prot_G00799 [chloroplast] + 0.00721216 prot_G01132 [chloroplast] + 0.0170967 prot_G01548 [chloroplast] + 0.0254697 prot_G01602 [chloroplast] + 0.00330264 prot_G01630 [chloroplast] + 0.0112498 prot_G01666 [chloroplast] + 0.0118793 prot_G01703 [chloroplast] + 0.0033811 prot_G01706 [chloroplast] + 0.00150243 prot_P56781 [chloroplast] + 0.0025454 prot_P56782 [chloroplast] + 0.00239724 prot_P56790 [chloroplast] + 0.00163125 prot_P60129 [chloroplast] + 0.00139477 prot_P61839 [chloroplast] + 0.00161446 prot_P62095 [chloroplast] + 0.00152104 prot_P62100 [chloroplast] + 0.00138054 prot_P62109 [chloroplast] + 0.00172321 prot_P62113 [chloroplast] => O2, oxygen [chloroplast] + 4 H+, proton [thylakoidLumen] + 2 Plastoquinol-9 [chloroplast] | several | 1.10.3.9 | ATIshikawa_CG10140 and ATIshikawa_CG10200 and ATIshikawa_CG10300 and ATIshikawa_CG11170 and ATIshikawa_CG11350 and ATIshikawa_CG11460 and ATIshikawa_1G15610 and ATIshikawa_1G42930 and ATIshikawa_1G60460 and ATIshikawa_1G71010 and ATIshikawa_2G14360 and ATIshikawa_2G29790 and ATIshikawa_3G30240 and ATIshikawa_3G46160 and ATIshikawa_4G28850 and AtCg00070 and AtCg00080 and AtCg00220 and AtCg00300 and AtCg00550 and AtCg00560 and AtCg00570 and AtCg00690 and AtCg00700 | -
photosystem II | 2 H2O, water [chloroplast] + 4 H+, proton [chloroplast] + 4 Photon [chloroplast] + 2 Plastoquinone-9 [chloroplast] + 0.00586738 prot_G00210 [chloroplast] + 0.00847227 prot_G00221 [chloroplast] + 0.0043989 prot_G00256 [chloroplast] + 0.00851752 prot_G00338 [chloroplast] + 0.00354605 prot_G00504 [chloroplast] + 0.00411388 prot_G00621 [chloroplast] + 0.00334461 prot_G00713 [chloroplast] + 0.0106049 prot_G00799 [chloroplast] + 0.00721216 prot_G01132 [chloroplast] + 0.0033811 prot_G01571 [chloroplast] + 0.0254697 prot_G01602 [chloroplast] + 0.00330264 prot_G01630 [chloroplast] + 0.0170967 prot_G01661 [chloroplast] + 0.0112498 prot_G01666 [chloroplast] + 0.0118793 prot_G01703 [chloroplast] + 0.00150243 prot_P56781 [chloroplast] + 0.0025454 prot_P56782 [chloroplast] + 0.00239724 prot_P56790 [chloroplast] + 0.00163125 prot_P60129 [chloroplast] + 0.00139477 prot_P61839 [chloroplast] + 0.00161446 prot_P62095 [chloroplast] + 0.00152104 prot_P62100 [chloroplast] + 0.00138054 prot_P62109 [chloroplast] + 0.00172321 prot_P62113 [chloroplast] => O2, oxygen [chloroplast] + 4 H+, proton [thylakoidLumen] + 2 Plastoquinol-9 [chloroplast] | several | 1.10.3.9 | ATIshikawa_CG10140 and ATIshikawa_CG10200 and ATIshikawa_CG10300 and ATIshikawa_CG11170 and ATIshikawa_CG11340 and ATIshikawa_CG11470 and ATIshikawa_1G15610 and ATIshikawa_1G42930 and ATIshikawa_1G60460 and ATIshikawa_1G71010 and ATIshikawa_2G14360 and ATIshikawa_2G29790 and ATIshikawa_3G30240 and ATIshikawa_3G46160 and ATIshikawa_4G28850 and AtCg00070 and AtCg00080 and AtCg00220 and AtCg00300 and AtCg00550 and AtCg00560 and AtCg00570 and AtCg00690 and AtCg00700 | -
photosystem II | 2 H2O, water [chloroplast] + 4 H+, proton [chloroplast] + 4 Photon [chloroplast] + 2 Plastoquinone-9 [chloroplast] + 0.00586738 prot_G00210 [chloroplast] + 0.00847227 prot_G00221 [chloroplast] + 0.0043989 prot_G00256 [chloroplast] + 0.00851752 prot_G00338 [chloroplast] + 0.00354605 prot_G00504 [chloroplast] + 0.00411388 prot_G00621 [chloroplast] + 0.00334461 prot_G00713 [chloroplast] + 0.0106049 prot_G00799 [chloroplast] + 0.00721216 prot_G01132 [chloroplast] + 0.0118793 prot_G01573 [chloroplast] + 0.0254697 prot_G01602 [chloroplast] + 0.00330264 prot_G01630 [chloroplast] + 0.0170967 prot_G01661 [chloroplast] + 0.0112498 prot_G01666 [chloroplast] + 0.0033811 prot_G01706 [chloroplast] + 0.00150243 prot_P56781 [chloroplast] + 0.0025454 prot_P56782 [chloroplast] + 0.00239724 prot_P56790 [chloroplast] + 0.00163125 prot_P60129 [chloroplast] + 0.00139477 prot_P61839 [chloroplast] + 0.00161446 prot_P62095 [chloroplast] + 0.00152104 prot_P62100 [chloroplast] + 0.00138054 prot_P62109 [chloroplast] + 0.00172321 prot_P62113 [chloroplast] => O2, oxygen [chloroplast] + 4 H+, proton [thylakoidLumen] + 2 Plastoquinol-9 [chloroplast] | several | 1.10.3.9 | ATIshikawa_CG10200 and ATIshikawa_CG10250 and ATIshikawa_CG10300 and ATIshikawa_CG11170 and ATIshikawa_CG11340 and ATIshikawa_CG11350 and ATIshikawa_1G15610 and ATIshikawa_1G42930 and ATIshikawa_1G60460 and ATIshikawa_1G71010 and ATIshikawa_2G14360 and ATIshikawa_2G29790 and ATIshikawa_3G30240 and ATIshikawa_3G46160 and ATIshikawa_4G28850 and AtCg00070 and AtCg00080 and AtCg00220 and AtCg00300 and AtCg00550 and AtCg00560 and AtCg00570 and AtCg00690 and AtCg00700 | -
photosystem II | 2 H2O, water [chloroplast] + 4 H+, proton [chloroplast] + 4 Photon [chloroplast] + 2 Plastoquinone-9 [chloroplast] + 0.00586738 prot_G00210 [chloroplast] + 0.00847227 prot_G00221 [chloroplast] + 0.0043989 prot_G00256 [chloroplast] + 0.00851752 prot_G00338 [chloroplast] + 0.00354605 prot_G00504 [chloroplast] + 0.00411388 prot_G00621 [chloroplast] + 0.00334461 prot_G00713 [chloroplast] + 0.0106049 prot_G00799 [chloroplast] + 0.00721216 prot_G01132 [chloroplast] + 0.0170967 prot_G01548 [chloroplast] + 0.0033811 prot_G01571 [chloroplast] + 0.0118793 prot_G01577 [chloroplast] + 0.0254697 prot_G01602 [chloroplast] + 0.00330264 prot_G01630 [chloroplast] + 0.0112498 prot_G01666 [chloroplast] + 0.00150243 prot_P56781 [chloroplast] + 0.0025454 prot_P56782 [chloroplast] + 0.00239724 prot_P56790 [chloroplast] + 0.00163125 prot_P60129 [chloroplast] + 0.00139477 prot_P61839 [chloroplast] + 0.00161446 prot_P62095 [chloroplast] + 0.00152104 prot_P62100 [chloroplast] + 0.00138054 prot_P62109 [chloroplast] + 0.00172321 prot_P62113 [chloroplast] => O2, oxygen [chloroplast] + 4 H+, proton [thylakoidLumen] + 2 Plastoquinol-9 [chloroplast] | several | 1.10.3.9 | ATIshikawa_CG10010 and ATIshikawa_CG10200 and ATIshikawa_CG10300 and ATIshikawa_CG11170 and ATIshikawa_CG11460 and ATIshikawa_CG11470 and ATIshikawa_1G15610 and ATIshikawa_1G42930 and ATIshikawa_1G60460 and ATIshikawa_1G71010 and ATIshikawa_2G14360 and ATIshikawa_2G29790 and ATIshikawa_3G30240 and ATIshikawa_3G46160 and ATIshikawa_4G28850 and AtCg00070 and AtCg00080 and AtCg00220 and AtCg00300 and AtCg00550 and AtCg00560 and AtCg00570 and AtCg00690 and AtCg00700 | -
photosystem II | 2 H2O, water [chloroplast] + 4 H+, proton [chloroplast] + 4 Photon [chloroplast] + 2 Plastoquinone-9 [chloroplast] + 0.00586738 prot_G00210 [chloroplast] + 0.00847227 prot_G00221 [chloroplast] + 0.0043989 prot_G00256 [chloroplast] + 0.00851752 prot_G00338 [chloroplast] + 0.00354605 prot_G00504 [chloroplast] + 0.00411388 prot_G00621 [chloroplast] + 0.00334461 prot_G00713 [chloroplast] + 0.0106049 prot_G00799 [chloroplast] + 0.00721216 prot_G01132 [chloroplast] + 0.0170967 prot_G01548 [chloroplast] + 0.0033811 prot_G01624 [chloroplast] + 0.00330264 prot_G01630 [chloroplast] + 0.0254391 prot_G01638 [chloroplast] + 0.0112498 prot_G01666 [chloroplast] + 0.0118793 prot_G01703 [chloroplast] + 0.00150243 prot_P56781 [chloroplast] + 0.0025454 prot_P56782 [chloroplast] + 0.00239724 prot_P56790 [chloroplast] + 0.00163125 prot_P60129 [chloroplast] + 0.00139477 prot_P61839 [chloroplast] + 0.00161446 prot_P62095 [chloroplast] + 0.00152104 prot_P62100 [chloroplast] + 0.00138054 prot_P62109 [chloroplast] + 0.00172321 prot_P62113 [chloroplast] => O2, oxygen [chloroplast] + 4 H+, proton [thylakoidLumen] + 2 Plastoquinol-9 [chloroplast] | several | 1.10.3.9 | ATIshikawa_CG10140 and ATIshikawa_CG10200 and ATIshikawa_CG10440 and ATIshikawa_CG11170 and ATIshikawa_CG11190 and ATIshikawa_CG11460 and ATIshikawa_1G15610 and ATIshikawa_1G42930 and ATIshikawa_1G60460 and ATIshikawa_1G71010 and ATIshikawa_2G14360 and ATIshikawa_2G29790 and ATIshikawa_3G30240 and ATIshikawa_3G46160 and ATIshikawa_4G28850 and AtCg00070 and AtCg00080 and AtCg00220 and AtCg00300 and AtCg00550 and AtCg00560 and AtCg00570 and AtCg00690 and AtCg00700 | -
photosystem II | 2 H2O, water [chloroplast] + 4 H+, proton [chloroplast] + 4 Photon [chloroplast] + 2 Plastoquinone-9 [chloroplast] + 0.00586738 prot_G00210 [chloroplast] + 0.00847227 prot_G00221 [chloroplast] + 0.0043989 prot_G00256 [chloroplast] + 0.00851752 prot_G00338 [chloroplast] + 0.00354605 prot_G00504 [chloroplast] + 0.00411388 prot_G00621 [chloroplast] + 0.00334461 prot_G00713 [chloroplast] + 0.0106049 prot_G00799 [chloroplast] + 0.00721216 prot_G01132 [chloroplast] + 0.0033811 prot_G01571 [chloroplast] + 0.00330264 prot_G01630 [chloroplast] + 0.0254391 prot_G01638 [chloroplast] + 0.0112498 prot_G01666 [chloroplast] + 0.0170967 prot_G01700 [chloroplast] + 0.0118793 prot_G01703 [chloroplast] + 0.00150243 prot_P56781 [chloroplast] + 0.0025454 prot_P56782 [chloroplast] + 0.00239724 prot_P56790 [chloroplast] + 0.00163125 prot_P60129 [chloroplast] + 0.00139477 prot_P61839 [chloroplast] + 0.00161446 prot_P62095 [chloroplast] + 0.00152104 prot_P62100 [chloroplast] + 0.00138054 prot_P62109 [chloroplast] + 0.00172321 prot_P62113 [chloroplast] => O2, oxygen [chloroplast] + 4 H+, proton [thylakoidLumen] + 2 Plastoquinol-9 [chloroplast] | several | 1.10.3.9 | ATIshikawa_CG10140 and ATIshikawa_CG10200 and ATIshikawa_CG10440 and ATIshikawa_CG11170 and ATIshikawa_CG11180 and ATIshikawa_CG11470 and ATIshikawa_1G15610 and ATIshikawa_1G42930 and ATIshikawa_1G60460 and ATIshikawa_1G71010 and ATIshikawa_2G14360 and ATIshikawa_2G29790 and ATIshikawa_3G30240 and ATIshikawa_3G46160 and ATIshikawa_4G28850 and AtCg00070 and AtCg00080 and AtCg00220 and AtCg00300 and AtCg00550 and AtCg00560 and AtCg00570 and AtCg00690 and AtCg00700 | -
photosystem II | 2 H2O, water [chloroplast] + 4 H+, proton [chloroplast] + 4 Photon [chloroplast] + 2 Plastoquinone-9 [chloroplast] + 0.00586738 prot_G00210 [chloroplast] + 0.00847227 prot_G00221 [chloroplast] + 0.0043989 prot_G00256 [chloroplast] + 0.00851752 prot_G00338 [chloroplast] + 0.00354605 prot_G00504 [chloroplast] + 0.00411388 prot_G00621 [chloroplast] + 0.00334461 prot_G00713 [chloroplast] + 0.0106049 prot_G00799 [chloroplast] + 0.00721216 prot_G01132 [chloroplast] + 0.0118793 prot_G01573 [chloroplast] + 0.0033811 prot_G01624 [chloroplast] + 0.00330264 prot_G01630 [chloroplast] + 0.0254391 prot_G01638 [chloroplast] + 0.0170967 prot_G01661 [chloroplast] + 0.0112498 prot_G01666 [chloroplast] + 0.00150243 prot_P56781 [chloroplast] + 0.0025454 prot_P56782 [chloroplast] + 0.00239724 prot_P56790 [chloroplast] + 0.00163125 prot_P60129 [chloroplast] + 0.00139477 prot_P61839 [chloroplast] + 0.00161446 prot_P62095 [chloroplast] + 0.00152104 prot_P62100 [chloroplast] + 0.00138054 prot_P62109 [chloroplast] + 0.00172321 prot_P62113 [chloroplast] => O2, oxygen [chloroplast] + 4 H+, proton [thylakoidLumen] + 2 Plastoquinol-9 [chloroplast] | several | 1.10.3.9 | ATIshikawa_CG10200 and ATIshikawa_CG10250 and ATIshikawa_CG10440 and ATIshikawa_CG11170 and ATIshikawa_CG11190 and ATIshikawa_CG11340 and ATIshikawa_1G15610 and ATIshikawa_1G42930 and ATIshikawa_1G60460 and ATIshikawa_1G71010 and ATIshikawa_2G14360 and ATIshikawa_2G29790 and ATIshikawa_3G30240 and ATIshikawa_3G46160 and ATIshikawa_4G28850 and AtCg00070 and AtCg00080 and AtCg00220 and AtCg00300 and AtCg00550 and AtCg00560 and AtCg00570 and AtCg00690 and AtCg00700 | -
photosystem II | 2 H2O, water [chloroplast] + 4 H+, proton [chloroplast] + 4 Photon [chloroplast] + 2 Plastoquinone-9 [chloroplast] + 0.00586738 prot_G00210 [chloroplast] + 0.00847227 prot_G00221 [chloroplast] + 0.0043989 prot_G00256 [chloroplast] + 0.00851752 prot_G00338 [chloroplast] + 0.00354605 prot_G00504 [chloroplast] + 0.00411388 prot_G00621 [chloroplast] + 0.00334461 prot_G00713 [chloroplast] + 0.0106049 prot_G00799 [chloroplast] + 0.00721216 prot_G01132 [chloroplast] + 0.0118793 prot_G01573 [chloroplast] + 0.00330264 prot_G01630 [chloroplast] + 0.0254391 prot_G01638 [chloroplast] + 0.0112498 prot_G01666 [chloroplast] + 0.0170967 prot_G01700 [chloroplast] + 0.0033811 prot_G01706 [chloroplast] + 0.00150243 prot_P56781 [chloroplast] + 0.0025454 prot_P56782 [chloroplast] + 0.00239724 prot_P56790 [chloroplast] + 0.00163125 prot_P60129 [chloroplast] + 0.00139477 prot_P61839 [chloroplast] + 0.00161446 prot_P62095 [chloroplast] + 0.00152104 prot_P62100 [chloroplast] + 0.00138054 prot_P62109 [chloroplast] + 0.00172321 prot_P62113 [chloroplast] => O2, oxygen [chloroplast] + 4 H+, proton [thylakoidLumen] + 2 Plastoquinol-9 [chloroplast] | several | 1.10.3.9 | ATIshikawa_CG10200 and ATIshikawa_CG10250 and ATIshikawa_CG10440 and ATIshikawa_CG11170 and ATIshikawa_CG11180 and ATIshikawa_CG11350 and ATIshikawa_1G15610 and ATIshikawa_1G42930 and ATIshikawa_1G60460 and ATIshikawa_1G71010 and ATIshikawa_2G14360 and ATIshikawa_2G29790 and ATIshikawa_3G30240 and ATIshikawa_3G46160 and ATIshikawa_4G28850 and AtCg00070 and AtCg00080 and AtCg00220 and AtCg00300 and AtCg00550 and AtCg00560 and AtCg00570 and AtCg00690 and AtCg00700 | -

Subsystem: Lightreactions